525381.4 (emmamglass/Bacterial_Pathogens_GENRE_Database): Selenocompound metabolism
Organism: Streptococcus pneumoniae TCH8431/19A
8 reactions and 20 genes.
The model file names no subsystems; reactions are grouped by the subsystem or pathway that their identifiers have in BiGG, VMH, KEGG or MetaCyc, so a group may be only a fragment of its pathway.
Identifiers like sphe:GFH32_17950 are KEGG genes, often of other species, which seem to stand in for this genome's matching genes.

1. Hydrogen selenide:NADP+ oxidoreductase, EC 1.8.1.-, 1.8.1.9
   3 NADPH + Selenite + 4 H+ <=> 3 NADP + Selenide + 3 H2O  (cytosol)
   Genes: sphe:GFH32_17950 or msal:DSM43276_02439 or snt:SPT_0817 or bprc:D521_1445 or pasa:BAOM_2122

2. CHLREDRAFT_179884 aminotransferase-like protein [SP:A8JGE3_CHLRE], EC 4.4.1.16
   Selenocysteine + AH2 <=> L-Alanine + A + Selenide  (cytosol)
   Genes: cuj:CUL131002_1183c or rvi:RVIR1_05940 or snt:SPT_1332

3. methaneselenol:NADP+ oxidoreductase, EC 1.8.1.9
   Methylselenic acid + 2 NADPH + 3 H+ <=> Methaneselenol + 2 H2O + 2 NADP  (cytosol)
   Genes: sphe:GFH32_17950 or msal:DSM43276_02439 or snt:SPT_0817 or bprc:D521_1445 or pasa:BAOM_2122

4. ATP:selenate adenylyltransferase, EC 2.7.7.4
   Selenate + ATP <=> PPi + Adenylylselenate  (cytosol)
   Genes: cfm:BJL90_12025 or rpe:RPE_1761 or bvl:BF3285c1_0489 or gur:Gura_3828 or bob:GN304_01215 or rpd:RPD_1153 or fer:FNB15_04195

5. O-phosphorylhomoserine phosphate-lyase (adding selenocysteine), EC 2.5.1.48
   O-Phosphorylhomoserine + Selenocysteine <=> Selenocystathionine + Phosphate  (cytosol)
   Genes: sjj:SPJ_1429

6. Selenocystathionine L-homocysteine-lyase (deaminating), EC 4.4.1.8
   H2O + Selenocystathionine <=> NH3 + Pyruvate + Selenohomocysteine  (cytosol)
   Genes: spn:SP_1524

7. 5-methyltetrahydropteroyltri-L-glutamate:L-selenohomocysteine Se-methyltransferase, EC 2.1.1.13, 2.1.1.14
   Selenohomocysteine + 5-Methyltetrahydropteroyltri-L-glutamate <=> Selenomethionine + Tetrahydropteroyltri-L-glutamate  (cytosol)
   Genes: snt:SPT_0615 or daa:AKL17_2636

8. Selenomethionine:tRNAMet ligase (AMP-forming), EC 6.1.1.10
   ATP + 2 H+ + Selenomethionine + tRNA(Met) <=> Selenomethionyl-tRNA(Met) + PPi + AMP  (cytosol)
   Genes: snt:SPT_1412

Genes: sphe:GFH32_17950, msal:DSM43276_02439, snt:SPT_0817, bprc:D521_1445, pasa:BAOM_2122, cuj:CUL131002_1183c, rvi:RVIR1_05940, snt:SPT_1332, snt:SPT_0615, daa:AKL17_2636, snt:SPT_1412, cfm:BJL90_12025, rpe:RPE_1761, bvl:BF3285c1_0489, gur:Gura_3828, bob:GN304_01215, rpd:RPD_1153, fer:FNB15_04195, sjj:SPJ_1429, spn:SP_1524